One subsystem of Path2Models BMID000000140397, a genome-scale metabolic model of Edwardsiella tarda (strain EIB202): 3 reactions and 4 genes.
The model assigns no subsystems; reactions are grouped by the KEGG pathway of their KEGG reaction, so a group may be only a fragment of its pathway. Arrows are two-way because the pipeline did not curate directions.

1. 5,6-Dihydrouracil amidohydrolase, EC 3.5.2.2
   H2O + 5,6-dihydrouracil <-> H(+) + N-carbamoyl-beta-alaninate  (intracellular)
   Genes: ETAE_3175
   KEGG R02269

2. (R)-Pantoate:beta-alanine ligase (AMP-forming), EC 6.3.2.1
   H(+) + diphosphate(3-) + AMP + (R)-pantothenate <-> beta-alanine zwitterion + ATP + (R)-pantoate  (intracellular)
   Genes: ETAE_0686
   KEGG R02473

3. L-aspartate 1-carboxy-lyase (beta-alanine-forming), EC 4.1.1.11, 4.1.1.15
   H(+) + L-aspartate(1-) <-> CO(2) + beta-alanine zwitterion  (intracellular)
   Genes: ETAE_2868 or ETAE_0685
   KEGG R00489

Genes: ETAE_3175, ETAE_0686, ETAE_2868, ETAE_0685

Subsystem: beta-Alanine metabolism